Gut microbiome atlas model msp_1793: Methane metabolism
Organism: Prevotella denticola (metagenomic species pangenome msp_1793)
4 reactions.
The model file names no subsystems; reactions are grouped by the subsystem or pathway that their identifiers have in BiGG, VMH, KEGG or MetaCyc, so a group may be only a fragment of its pathway.

- H2O + Formylmethanofuran <-> Formate + Methanofuran in the cytosol. rxn07849 (EC 1.2.99.5), no gene assigned.
- ATP + D-fructose-6-phosphate -> ADP + D-fructose-1,6-bisphosphate in the cytosol. ATP:D-fructose-6-phosphate 1-phosphotransferase (EC 2.7.1.11), no gene assigned.
- H2O + D-fructose-1,6-bisphosphate -> Phosphate + H+ + D-fructose-6-phosphate in the cytosol. D-Fructose-1,6-bisphosphate 1-phosphohydrolase (EC 3.1.3.11), no gene assigned.
- D-fructose-1,6-bisphosphate <-> Glycerone-phosphate + Glyceraldehyde3-phosphate in the cytosol. D-Fructose-1,6-bisphosphate D-glyceraldehyde-3-phosphate-lyase (EC 4.1.2.13), no gene assigned.